L-isoleucine biosynthesis III in an organism or community that the file does not name
Subsystem of MJR8396C (wtscott31/megasphaera-mjr8396c-gem), a genome-scale metabolic model of an organism or community that the file does not name. It holds 22 reactions and 9 genes.

1. methyloxaloacetate carboxy-lyase (2-oxobutanoate-forming) (rxn00736_c0), EC 4.1.1.112
   H+ + Methyloxaloacetate => CO2 + 2-Oxobutyrate  (cytosol)
   Genes: KQ958155_1_11 or KQ958176_1_71 or KQ958179_1_11

2. (S)-2-Aceto-2-hydroxybutanoate pyruvate-lyase (carboxylating) (rxn03194_c0), EC 2.2.1.6
   2-Hydroxyethyl-ThPP + 2-Oxobutyrate <=> TPP + 2-Aceto-2-hydroxybutanoate  (cytosol)
   Genes: KQ958143_1_24 or KQ958207_1_21

3. pyruvate:thiamin diphosphate acetaldehydetransferase (decarboxylating) (rxn00011_c0), EC 2.2.1.6
   H+ + Pyruvate + TPP => CO2 + 2-Hydroxyethyl-ThPP  (cytosol)
   Genes: KQ958143_1_24 or KQ958207_1_21

4. 2-Acetolactate pyruvate-lyase (carboxylating) (rxn02185_c0), EC 2.2.1.6
   ALCTT + TPP <=> Pyruvate + 2-Hydroxyethyl-ThPP  (cytosol)
   Genes: KQ958143_1_24 or KQ958207_1_21

5. pyruvate:pyruvate acetaldehydetransferase (decarboxylating) (rxn00003_c0), EC 2.2.1.6
   H+ + 2 Pyruvate => CO2 + ALCTT  (cytosol)
   Genes: KQ958143_1_24 or KQ958207_1_21

6. 2,3-Dihydroxy-3-methylbutanoate:NADP+ oxidoreductase (isomerizing) (rxn02186_c0), EC 1.1.1.86
   H+ + ALCTT + NADPH => NADP + 2,3-Dihydroxy-isovalerate  (cytosol)
   Genes: KQ958143_1_25

7. 2,3-Dihydroxy-3-methylbutanoate hydro-lyase (rxn00898_c0), EC 4.2.1.9
   2,3-Dihydroxy-isovalerate => H2O + 3-Methyl-2-oxobutanoate  (cytosol)
   Genes: KQ958143_1_22 or KQ958147_1_24 or KQ958147_1_26

8. L-Valine:2-oxoglutarate aminotransferase (rxn00903_c0), EC 2.6.1.6, 2.6.1.42
   2-Oxoglutarate + L-Valine <=> L-Glutamate + 3-Methyl-2-oxobutanoate  (cytosol)

9. L-Leucine:2-oxoglutarate aminotransferase (rxn00806_c0), EC 2.6.1.6, 2.6.1.42
   2-Oxoglutarate + L-Leucine <=> L-Glutamate + 4MOP  (cytosol)

10. L-Isoleucine:2-oxoglutarate aminotransferase (rxn01575_c0), EC 2.6.1.6, 2.6.1.42
   2-Oxoglutarate + L-Isoleucine <=> L-Glutamate + 3MOP  (cytosol)

11. (R)-2,3-Dihydroxy-3-methylbutanoate:NADP+ oxidoreductase (isomerizing) (rxn03068_c0), EC 1.1.1.86
   NADP + 2,3-Dihydroxy-isovalerate <=> H+ + NADPH + 2-Oxo-3-hydroxyisovalerate  (cytosol)
   Genes: KQ958143_1_25

12. (S)-2-Acetolactate methylmutase (rxn15511_c0), EC 1.1.1.86
   (2S)-2-hydroxy-2-methyl-3-oxobutanoate <=> 2-Oxo-3-hydroxyisovalerate  (cytosol)
   Genes: KQ958143_1_25

13. pyruvate:2-oxobutanoate acetaldehydetransferase (decarboxylating) (rxn08043_c0), EC 2.2.1.6
   H+ + Pyruvate + 2-Oxobutyrate => CO2 + 2-Aceto-2-hydroxybutanoate  (cytosol)
   Genes: KQ958143_1_24 or KQ958207_1_21

14. (S)-2-Aceto-2-hydroxybutanoate:NADP+ oxidoreductase (isomerizing) (rxn03436_c0), EC 1.1.1.86
   2-Aceto-2-hydroxybutanoate <=> (R)-3-Hydroxy-3-methyl-2-oxopentanoate  (cytosol)
   Genes: KQ958143_1_25

15. (R)-2,3-Dihydroxy-3-methylpentanoate:NADP+ oxidoreductase (isomerizing) (rxn03435_c0), EC 1.1.1.86
   NADP + 2,3-Dihydroxy-3-methylvalerate <=> H+ + NADPH + (R)-3-Hydroxy-3-methyl-2-oxopentanoate  (cytosol)
   Genes: KQ958143_1_25

16. ketol-acid reductoisomerase (2-Acetolactate) (rxn08764_c0), EC 1.1.1.86
   H+ + NADPH + 2-Aceto-2-hydroxybutanoate <=> NADP + 2,3-Dihydroxy-3-methylvalerate  (cytosol)
   Genes: KQ958143_1_25

17. (R)-2,3-Dihydroxy-3-methylpentanoate hydro-lyase (rxn03437_c0), EC 4.2.1.9
   2,3-Dihydroxy-3-methylvalerate => H2O + 3MOP  (cytosol)
   Genes: KQ958143_1_22 or KQ958147_1_24 or KQ958147_1_26

18. dihydroxy-acid dehydratase (2,3-dihydroxy-3-methylpentanoate) (rxn09889_c0), EC 4.2.1.9
   2,3-Dihydroxy-3-methylvalerate => H2O + (R)-2-Oxo-3-methylpentanoate  (cytosol)
   Genes: KQ958143_1_22 or KQ958147_1_24 or KQ958147_1_26

19. pyruvate:pyruvate acetaldehydetransferase (decarboxylating) (rxn15021_c0), EC 2.2.1.6
   H+ + 2 Pyruvate => CO2 + (2S)-2-hydroxy-2-methyl-3-oxobutanoate  (cytosol)
   Genes: KQ958143_1_24 or KQ958207_1_21

20. (R)-2,3-Dihydroxy-3-methylbutanoate:NADP+ oxidoreductase (isomerizing) (rxn15466_c0), EC 1.1.1.86
   NADP + (2R)-2,3-dihydroxy-3-methylbutanoate <=> H+ + NADPH + (2S)-2-hydroxy-2-methyl-3-oxobutanoate  (cytosol)
   Genes: KQ958143_1_25

21. (S)-2-Acetolactate pyruvate-lyase (carboxylating) (rxn15491_c0), EC 2.2.1.6
   TPP + (2S)-2-hydroxy-2-methyl-3-oxobutanoate <=> Pyruvate + 2-Hydroxyethyl-ThPP  (cytosol)
   Genes: KQ958143_1_24 or KQ958207_1_21

22. (R)-2,3-Dihydroxy-3-methylbutanoate hydro-lyase (rxn15467_c0), EC 4.2.1.9
   (2R)-2,3-dihydroxy-3-methylbutanoate => H2O + 3-Methyl-2-oxobutanoate  (cytosol)
   Genes: KQ958143_1_22 or KQ958147_1_24 or KQ958147_1_26